One subsystem of AGORA2 Escherichia coli P0299917 8, a genome-scale metabolic model of Escherichia coli P0299917 8, version 2.01: 4 reactions and 3 genes.

1. Dimethylallyltranstransferase, EC 2.5.1.1
   Dimethylallyl diphosphate + Isopentenyl diphosphate → Geranyl diphosphate + Diphosphate  (cytosol)
   Genes: ECP02999178_RS05370 and ECP02999178_RS20945 and unknown genes

2. Geranyltranstransferase, EC 2.5.1.10
   Geranyl diphosphate + Isopentenyl diphosphate → Farnesyl diphosphate + Diphosphate  (cytosol)
   Genes: unknown genes and ECP02999178_RS20945 and ECP02999178_RS05370

3. Farnesyltranstransferase, EC 2.5.1.29
   Farnesyl diphosphate + Isopentenyl diphosphate → 2-trans,6-trans,10-trans-geranylgeranyl diphosphate(3-) + Diphosphate  (cytosol)
   Genes: ECP02999178_RS20945

4. Farnesyltranstransferase (Trans, Trans, Cis-Geranylgeranyl Diphosphate-Generating), EC 2.5.1.-
   Farnesyl diphosphate + Isopentenyl diphosphate → Diphosphate + trans,trans,cis-Geranylgeranyl diphosphate  (cytosol)
   Genes: ECP02999178_RS03680

Subsystem: Cholesterol metabolism